Leptolyngbya_sp.O-77 (paromita98/RECONSTRUCTION-OF-GENOME-SCALE-METABOLIC-MODEL): (S)-reticuline biosynthesis II
Organism: an organism or community that the file does not name
3 reactions and 2 genes.

1. L-tyrosine carboxy-lyase (tyramine-forming) (rxn00529_c0), EC 4.1.1.28, 4.1.1.25
   H+ + L-Tyrosine -> CO2 + Tyramine  (cytosol)

2. 3,4-Dihydroxy-L-phenylalanine:2-oxoglutarate aminotransferase (rxn01496_c0), EC 2.6.1.49
   2-Oxoglutarate + L-Dopa <-> L-Glutamate + 3-(3,4-Dihydroxyphenyl)pyruvate  (cytosol)
   Genes: NZ_AP017367_1_3377051_3378466 or NZ_AP017367_1_834844_833453

3. 3,4-Dihydroxy-L-phenylalanine carboxy-lyase (rxn01499_c0), EC 4.1.1.28, 4.1.1.25
   H+ + L-Dopa -> CO2 + Dopamine  (cytosol)

Genes: NZ_AP017367_1_3377051_3378466, NZ_AP017367_1_834844_833453